BiGGr 562_15191: Glycine and Serine Metabolism
Organism: Escherichia coli (genome 562.15191)
18 reactions and 20 genes.
The model file names no subsystems; reactions are grouped by the subsystem or pathway that their identifiers have in BiGG, VMH, KEGG or MetaCyc, so a group may be only a fragment of its pathway.

reaction | equation | compartment | EC | gene rule | PMID
THRD: L-threonine dehydrogenase | NAD(1-) + L-threonine zwitterion => L-2-amino-3-oxobutanoic acid + hydron + NADH(2-) | cytosol | 1.1.1.103 | GHDKKOLI_03958 or GHDKKOLI_03932 | -
GLYAT: glycine C-acetyltransferase | acetyl-CoA(4-) + glycine <=> L-2-amino-3-oxobutanoic acid + coenzyme A(4-) | cytosol | 2.3.1.29, 2.3.1.37 | GHDKKOLI_03288 | -
AHGDx: (S)-alpha-hydroxyglutarate dehydrogenase | (S)-2-hydroxyglutarate(2-) + NAD(1-) <=> 2-oxoglutarate(2-) + hydron + NADH(2-) | cytosol | 1.1.1.272, 1.1.1.399, 1.1.1. | GHDKKOLI_03144 | -
ARHGDx: (R)-alpha-hydroxyglutarate dehydrogenase | NAD(1-) + (R)-2-hydroxyglutarate(2-) <=> 2-oxoglutarate(2-) + hydron + NADH(2-) | cytosol | - | GHDKKOLI_03144 | -
LSERDHr: L-serine dehydrogenase | NADP(3-) + L-serine <=> L-3-oxoalanine zwitterion + hydron + NADPH(4-) | cytosol | 1.1.1.276 | GHDKKOLI_01801 | -
DSERDHr: D-serine dehydrogenase | NADP(3-) + D-serine <=> L-3-oxoalanine zwitterion + hydron + NADPH(4-) | cytosol | - | GHDKKOLI_01801 | -
GLYCK2: glycerate kinase | ATP(4-) + D-glycerate => 2-phosphonato-D-glycerate(3-) + ADP(3-) + hydron | cytosol | 2.7.1.165, 2.7.1.31 | GHDKKOLI_03427 | -
PSP_Lpp: phospho-L-serine phosphatase (periplasmic) | H2O + O-phosphonato-L-serine(2-) => phosphate + L-serine | periplasm | 3.1.3.3 | GHDKKOLI_04402 or GHDKKOLI_00403 | -
SARCOX: sarcosine oxidase | H2O + dioxygen + sarcosine => formaldehyde + glycine + hydrogen peroxide | cytosol | 1.5.3.1 | GHDKKOLI_01259 | -
GHMT2r: glycine hydroxymethyltransferase, reversible | L-serine + (6S)-5,6,7,8-tetrahydrofolate(2-) <=> glycine + H2O + (6R)-5,10-methylenetetrahydrofolate(2-) | cytosol | 2.1.2.1 | GHDKKOLI_02799 | -
4HTHRA: 4-hydroxy-L-threonine aldolase | 4-hydroxy-L-threonine <=> (Z)-1,2-ethenediol + glycine | cytosol | - | GHDKKOLI_00930 | -
MTRPOX: N-methyltryptophan oxidase | 3-(1H-indol-3-yl)-2-(methylamino)propanoic acid + H2O + dioxygen => formaldehyde + hydrogen peroxide + L-tryptophan zwitterion | cytosol | 1.5.3.2 | GHDKKOLI_01259 | -
PGCD: phosphoglycerate dehydrogenase | 3-phosphonato-D-glycerate(3-) + NAD(1-) => 3-phosphonatooxypyruvate(3-) + hydron + NADH(2-) | cytosol | 1.1.1.95 | GHDKKOLI_03144 | -
PSERT: phosphoserine transaminase | 3-phosphonatooxypyruvate(3-) + L-glutamate(1-) => 2-oxoglutarate(2-) + O-phosphonato-L-serine(2-) | cytosol | 2.6.1.52 | GHDKKOLI_01064 | -
PSP_L: phosphoserine phosphatase (L-serine) | H2O + O-phosphonato-L-serine(2-) => phosphate + L-serine | cytosol | 3.1.3.3 | GHDKKOLI_04856 | -
SERD_L: L-serine deaminase | L-serine => ammonium + pyruvate | cytosol | 4.3.1.15, 4.3.1.17, 4.3.1.19 | GHDKKOLI_03418 or GHDKKOLI_02055 or GHDKKOLI_03015 or GHDKKOLI_04049 or GHDKKOLI_03423 | -
SERD_D: D-serine deaminase | D-serine => ammonium + pyruvate | cytosol | 4.3.1.18 | GHDKKOLI_02621 | -
SHGO: S-2-hydroxyglutarate oxidase | (S)-2-hydroxyglutarate(2-) + dioxygen => 2-oxoglutarate(2-) + hydrogen peroxide | cytosol | - | GHDKKOLI_02877 | -

Genes: GHDKKOLI_03418, GHDKKOLI_02055, GHDKKOLI_03015, GHDKKOLI_04049, GHDKKOLI_03423, GHDKKOLI_03958, GHDKKOLI_03932, GHDKKOLI_02799, GHDKKOLI_03288, GHDKKOLI_03427, GHDKKOLI_01064, GHDKKOLI_04856, GHDKKOLI_03144, GHDKKOLI_04402, GHDKKOLI_00403, GHDKKOLI_01259, GHDKKOLI_02621, GHDKKOLI_01801, GHDKKOLI_02877, GHDKKOLI_00930